Pathway: Glycolysis / Gluconeogenesis - Helicobacter pylori UM037
KEGG pathway hpyi00010
Organism: Helicobacter pylori UM037 (Prokaryotes > Bacteria > Campylobacterota > Helicobacter)
Genes are placed on KEGG's reference pathway by orthology. The organism may not use every step.
Class: Metabolism > Carbohydrate metabolism

Glycolysis is the process of converting glucose into pyruvate and generating small amounts of ATP (energy) and NADH (reducing power). It is a central pathway that produces important precursor metabolites: six-carbon compounds of glucose-6P and fructose-6P and three-carbon compounds of glycerone-P, glyceraldehyde-3P, glycerate-3P, phosphoenolpyruvate, and pyruvate. Acetyl-CoA, another important precursor metabolite, is produced by oxidative decarboxylation of pyruvate. When the enzyme genes of this pathway are examined in completely sequenced genomes, the reaction steps of three-carbon compounds from glycerone-P to pyruvate form a conserved core module, which is found in almost all organisms and which sometimes contains operon structures in bacterial genomes. Gluconeogenesis is a synthesis pathway of glucose from noncarbohydrate precursors. It is essentially a reversal of glycolysis with minor variations of alternative paths.

## Glycolysis (Embden-Meyerhof pathway), glucose => pyruvate (module M00001, partly present)
1) alpha-D-Glucose => alpha-D-Glucose 6-phosphate. ATP + alpha-D-Glucose <=> ADP + alpha-D-Glucose 6-phosphate (R01786, EC 2.7.1.2). Catalysed by glucokinase: K750_07110.
2) alpha-D-Glucose 6-phosphate <=> D-Fructose 6-phosphate (R13199, EC 5.3.1.9). Catalysed by glucose-6-phosphate isomerase: pgi (K750_02610).
3) D-Fructose 6-phosphate => D-Fructose 1,6-bisphosphate. Reaction R00756 or R05805. No gene is listed for this step.
4) D-Fructose 1,6-bisphosphate <=> Glycerone phosphate + D-Glyceraldehyde 3-phosphate (R01068, EC 4.1.2.13). Catalysed by fructose-bisphosphate aldolase, class II: kbaY (K750_07660).
5) Glycerone phosphate <=> D-Glyceraldehyde 3-phosphate. D-Glyceraldehyde 3-phosphate <=> Glycerone phosphate (R01015, EC 5.3.1.1). Catalysed by triosephosphate isomerase (TIM): K750_07585.
6) D-Glyceraldehyde 3-phosphate <=> 3-Phospho-D-glyceroyl phosphate. D-Glyceraldehyde 3-phosphate + Orthophosphate + NAD+ <=> 3-Phospho-D-glyceroyl phosphate + NADH + H+ (R01061, EC 1.2.1.12). Catalysed by glyceraldehyde 3-phosphate dehydrogenase (phosphorylating): K750_01705, K750_04340.
7) 3-Phospho-D-glyceroyl phosphate <=> 3-Phospho-D-glycerate. ATP + 3-Phospho-D-glycerate <=> ADP + 3-Phospho-D-glyceroyl phosphate (R01512, EC 2.7.2.3). Catalysed by phosphoglycerate kinase: pgk (K750_01710).
8) 3-Phospho-D-glycerate <=> 2-Phospho-D-glycerate. 2-Phospho-D-glycerate <=> 3-Phospho-D-glycerate (R01518, EC 5.4.2.12). Catalysed by 2,3-bisphosphoglycerate-independent phosphoglycerate mutase: K750_06670.
9) 2-Phospho-D-glycerate <=> Phosphoenolpyruvate. 2-Phospho-D-glycerate <=> Phosphoenolpyruvate + H2O (R00658, EC 4.2.1.11). Catalysed by enolase 1/2/3: eno (K750_07775).
10) Phosphoenolpyruvate => Pyruvate. Reaction R00200. No gene is listed for this step.

## Further reactions
* D-Fructose 1,6-bisphosphate => D-Fructose 6-phosphate. D-Fructose 1,6-bisphosphate + H2O <=> D-Fructose 6-phosphate + Orthophosphate (R00762, EC 3.1.3.11). Catalysed by fructose-1,6-bisphosphatase I: K750_00470.
* Pyruvate <=> Acetyl-CoA. 2 Reduced ferredoxin + Acetyl-CoA + CO2 + 2 H+ <=> 2 Oxidized ferredoxin + Pyruvate + CoA (R01196, EC 1.2.7.1, 1.2.7.11). Catalysed by pyruvate ferredoxin oxidoreductase alpha subunit: K750_07150; pyruvate ferredoxin oxidoreductase beta subunit: K750_07155; pyruvate ferredoxin oxidoreductase delta subunit: porD (K750_07145); pyruvate ferredoxin oxidoreductase gamma subunit: porC (K750_07140); 2-oxoglutarate/2-oxoacid ferredoxin oxidoreductase subunit alpha: K750_05230; 2-oxoglutarate/2-oxoacid ferredoxin oxidoreductase subunit beta: K750_05235.
* beta-D-Glucose => beta-D-Glucose 6-phosphate. ATP + beta-D-Glucose <=> ADP + beta-D-Glucose 6-phosphate (R01600, EC 2.7.1.2). Catalysed by glucokinase: K750_07110.
* alpha-D-Glucose 6-phosphate <=> beta-D-Glucose 6-phosphate (R02739, EC 5.3.1.9). Catalysed by glucose-6-phosphate isomerase: pgi.
* alpha-D-Glucose 6-phosphate <=> beta-D-Fructose 6-phosphate (R02740, EC 5.3.1.9). Catalysed by glucose-6-phosphate isomerase: pgi.
* Pyruvate <=> Phosphoenolpyruvate. ATP + Pyruvate + H2O <=> AMP + Phosphoenolpyruvate + Orthophosphate (R00199, EC 2.7.9.2). Catalysed by pyruvate, water dikinase: K750_07940.
* Acetate => Acetyl-CoA. ATP + Acetate + CoA <=> AMP + Diphosphate + Acetyl-CoA (R00235, EC 6.2.1.1). Catalysed by acetyl-CoA synthetase: K750_03580.
* Ethanol <=> Acetaldehyde. Ethanol + NADP+ <=> Acetaldehyde + NADPH + H+ (R00746, EC 1.1.1.2). Catalysed by alcohol dehydrogenase (NADP+): K750_07115.
* D-Glucose 1-phosphate <=> alpha-D-Glucose 6-phosphate (R00959, EC 5.4.2.2). Catalysed by phosphomannomutase / phosphoglucomutase: K750_02065.

## Modules complete in this genome
* Pyruvate oxidation, pyruvate => acetyl-CoA (M00307)
